genericHuman2 (SysBioChalmers/LiverCellMetabolismSimulation): Butanoate metabolism
Organism: Homo sapiens
9 reactions and 21 genes.

1. HMR_0718, EC 1.1.99.2
   AKG + FADH2 → 2-hydroxyglutarate + FAD  (cytosol)
   Genes: L2HGDH Closed in the default model.

2. HMR_0719, EC 1.1.1.95
   AKG + H+ + NADH → 2-hydroxyglutarate + NAD+  (cytosol)
   Genes: PHGDH Closed in the default model.

3. HMR_1436, EC 6.2.1.16
   acetoacetate + ATP + CoA → acetoacetyl-CoA + AMP + PPi  (cytosol)
   Genes: AACS

4. HMR_1434, EC 2.3.1.9
   acetoacetyl-CoA + CoA ⇌ 2 acetyl-CoA  (cytosol)
   Genes: ACAT2

5. HMR_3163, EC 1.3.99.3
   butyryl-CoA + FAD → crotonyl-CoA + FADH2  (mitochondrion)
   Genes: ACAD10 or ACADM or ACADS or ACAD8 or ACAD9 or ACADSB or ACAD11

6. HMR_4461, EC 1.1.1.30
   (R)-3-hydroxybutanoate + NAD+ ⇌ acetoacetate + H+ + NADH  (mitochondrion)
   Genes: BDH1 or BDH2

7. HMR_4604, EC 2.3.3.10
   acetoacetyl-CoA + acetyl-CoA + H2O → CoA + HMG-CoA  (compartment p)
   Genes: HMGCS1 or HMGCS2

8. HMR_5351, EC 1.1.1.27
   2-hydroxybutyrate + NAD+ ⇌ 2-oxobutyrate + H+ + NADH  (cytosol)
   Genes: LDHB or UEVLD or LDHC or LDHAL6A or LDHAL6B

9. HMR_7709, EC 4.2.1.55
   (R)-3-hydroxybutanoyl-CoA → crotonyl-CoA + H2O  (mitochondrion)
   Genes: ECHDC2 Closed in the default model.

Genes: L2HGDH, PHGDH, ACAT2, AACS, ACAD10, ACADM, ACADS, ACAD8, ACAD9, ACADSB, ACAD11, BDH1, BDH2, HMGCS1, HMGCS2, LDHB, UEVLD, LDHC, LDHAL6A, LDHAL6B, ECHDC2